PWY1ZNC-1 in an organism or community that the file does not name
Subsystem of UTI89 (AuReMe/MeneVal), a genome-scale metabolic model of an organism or community that the file does not name. It holds 3 reactions and 5 genes.

- H+ + ATP + sulfate <=> adenosine 5'-phosphosulfate + diphosphate in the cytosol. sulfate adenylyltransferase, encoded by (UTI89_C3123) or (UTI89_C3122).
- adenosine 5'-phosphosulfate + ATP => H+ + 3'-phosphoadenylyl-sulfate + ADP in the cytosol. adenylylsulfate kinase, encoded by (UTI89_C3121) or (UTI89_C3122).
- 3'-phosphoadenylyl-sulfate + a reduced thioredoxin => adenosine 3',5'-bisphosphate + an oxidized thioredoxin + sulfite + 2 H+ in the cytosol. hypothetical protein YbdN, encoded by (UTI89_C3126) or (UTI89_C2238).

Genes: UTI89_C3126, UTI89_C2238, UTI89_C3121, UTI89_C3122, UTI89_C3123